Reactions with no subsystem in Campylobacter gracilis
Subsystem of 824.5 (emmamglass/PATHGENN), a genome-scale metabolic model of Campylobacter gracilis. It holds 84 reactions and 84 genes.
The model names genes by KEGG entries, such as emi:Emin_1130. These are probably homologs, not this organism's own genes.

- 2 Reducedferredoxin + 2 H+ <=> 2 Oxidizedferredoxin + H2 in the cytosol. (FeFe)-hydrogenase (EC 1.12.7.2, 1.12.99.-), encoded by emi:Emin_1130 or thg:TCELL_1277 or mfo:Metfor_0144 or barc:AOA65_1904 or gem:GM21_1074 or rrf:F11_01620.
- CO2 + H+ + Succinyl-CoA + Reducedferredoxin <=> 2-Oxoglutarate + CoA + Oxidizedferredoxin in the cytosol. 2-oxoglutarate synthase (EC 1.2.7.3), encoded by cgra:CGRAC_1130 or cgra:CGRAC_1128 or cgra:CGRAC_1129 or cgra:CGRAC_1131.
- 10 H+ + 5 2-C-methyl-D-erythritol2-4-cyclodiphosphate + 2 Reducedferredoxin <=> 5 H2O + 5 1-Hydroxy-2-methyl-2-butenyl 4-diphosphate + 2 Oxidizedferredoxin in the cytosol. E 4 Hydroxy 3 Methylbut 2 En 1 Yl Diphosphate Oxidized Ferredoxin Oxidoreductase Hydrating, no gene assigned.
- 40 H2O + 40 ATP + N2 + 12 Reduced-ferredoxins <=> 40 ADP + 40 Phosphate + 2 NH3 + 26 H+ + 3 H2 + 12 Oxidized-ferredoxins in the cytosol. rxn41598_c (EC 1.18.6.2), no gene assigned.
- Citrate <=> Isocitrate in the cytosol. Aconitate Hydratase, Glyoxysome (EC 4.2.1.3), encoded by hyf:DTO96_101282.
- N-Acetylmuramoyl-Ala + H2O <=> N-Acetyl-D-muramoate + L-Alanine in the cytosol. N-Acetylmuramoyl-Ala amidohydrolase (EC 3.5.1.28), encoded by cgra:CGRAC_0707 or marm:YQ22_15780.
- 0.5 L-Alanine + 0.25 L-Arginine + 0.5 L-Asparagine + 0.5 L-Aspartate + 0.05 L-Cysteine + 0.25 L-Glutamine + 0.5 L-Glutamate + 0.5 Glycine + 0.05 L-Histidine + 0.5 L-Isoleucine + 0.5 L-Leucine + 0.5 L-Lysine + 0.25 L-Methionine + 0.5 L-Phenylalanine + 0.25 L-Proline + 0.5 L-Serine + 0.5 L-Threonine + 0.05 L-Tryptophan + 0.25 L-Tyrosine + 0.5 L-Valine + H2O + 20 ATP => Protein biosynthesis + 20 ADP + 20 Phosphate in the cytosol. Protein biosynthesis, no gene assigned.
- 0.4 Protein biosynthesis + 0.15 RNA transcription + 0.05 DNA replication + 0.05 Lipid + 0.2 Cofactor Pool + 20 H2O + 20 ATP => Biomass + 20 ADP + 20 Phosphate in the cytosol. Biomass Reaction, no gene assigned.
- Adenylylselenate + ATP <=> 3'-Phosphoadenylylselenate + ADP + H+ in the cytosol. ATP:adenylylsulfate 3'-phosphotransferase (EC 2.7.1.25), encoded by kre:GWK63_08770 or pmob:HG718_01310 or rpe:RPE_1761 or bra:BRADO1063.
- Selenomethionine + H2O + ATP <=> Se-Adenosylselenomethionine + Phosphate + PPi + H+ in the cytosol. Atp:L-Selenomethione S-Adenosyltransferase (EC 2.5.1.6), encoded by cgra:CGRAC_0948.
- 3 H2O + NADP + H2S <=> NADPH + 5 H+ + Sulfite in the cytosol. Hydrogen Sulfide Nadp Oxidoreductase, encoded by fjg:BB050_03381 or ccoc:CCON33237_1784 or ccv:CCV52592_2094 or mit:OCO_19850.
- H2S2O3 + O-Acetyl-L-serine + trdrd <=> Acetate + H+ + Sulfite + L-Cysteine + trdox in the cytosol. O3-Acetyl-L-serine acetate-lyase (adding hydrogen sulfide) (EC 2.5.1.47, 2.5.1.49), encoded by cgra:CGRAC_1090 or cgra:CGRAC_1092.
- 2-Propyn-1-al + H2O + NAD <=> Propynoate + NADH + 2 H+ in the cytosol. 2-Propyn-1-al:NAD+ oxidoreductase (EC 1.2.1.3), encoded by cgra:CGRAC_0397.
- 3alpha,7alpha-Dihydroxy-5beta-cholestan-26-al + H2O + NAD <=> 3alpha,7alpha-Dihydroxy-5beta-cholestanate + NADH + 2 H+ in the cytosol. 3alpha,7alpha-Dihydroxy-5beta-cholestan-26-al:NAD+ oxidoreductase (EC 1.2.1.3), encoded by cgra:CGRAC_0397.
- Vitamin K + NADH + H+ <=> Reduced Vitamin K + NAD in the cytosol. NADH:(quinone-acceptor) oxidoreductase (EC 1.6.5.2), encoded by bcz:BCE33L3128 or slx:SLAV_37860 or rsh:Rsph17029_3750.
- 2-Dehydro-D-galactonate + NADP <=> 2,5-diketo-D-gluconate + NADPH + H+ in the cytosol. 2-dehydro-L-idonate:NADP+ 5-oxidoreductase (EC 1.1.1.274), encoded by cgra:CGRAC_0154 or cgra:CGRAC_2073.
- 2 GTP <=> 2 PPi + 2 H+ + cdiGMP in the cytosol. Pled (EC 2.7.7.65), encoded by paco:AACT_2886 or mbak:MSBR3_0584 or ade:Adeh_0571 or nmu:Nmul_A2693 or esj:SJ05684_c09600 or nam:NAMH_1049 or drm:Dred_1554 or mpz:Marpi_0688 or cale:FDN13_13375 or tav:G4V39_10900 or daf:Desaf_1648 or kst:KSMBR1_1896 or gtl:EP073_00665.
- cdiGMP + H2O <=> 5'-Phosphoguanylyl(3'->5')guanosine + H+ in the cytosol. Phosphodiesterase (Misleading) (EC 3.1.4.52), encoded by eco:b0315.
- 14 Farnesylfarnesylgeraniol + 37 1-4-Dihydroxy-2-naphthoate <=> 27 CO2 + 14 PPi + 135 H+ + 47 2dmmq7 in the cytosol. R05617_c, encoded by cgra:CGRAC_2063.
- tRNA uridine + C15812 + ATP <=> tRNA containing s2U + C15811 + PPi + AMP in the cytosol. [enzyme]-S-sulfanylcysteine:tRNA-uridine sulfurtransferase(ATP-hydrolysing) (EC 2.8.1.4), encoded by cgra:CGRAC_1956 or cgra:CGRAC_0128 or rub:GBA63_09860.
- Lipoamide + H+ + 3-Methyl-2-oxobutanoate => S-(2-Methylpropionyl)-dihydrolipoamide + CO2 in the cytosol. 3-Methyl-2-Oxobutanoate:Lipoamide Oxidoreductase(Decarboxylating And Acceptor-2-Methylpropanoylating) (EC 1.2.4.4), encoded by nba:CUN60_05185.
- 2-Oxo-3-methylvalerate + H+ + Lipoamide <=> S-(2-Methylbutanoyl)-dihydrolipoamide + CO2 in the cytosol. 2-oxoisovalerate dehydrogenase, putative / 3-methyl-2-oxobutanoate dehydrogenase, putative / branched-chain alpha-keto acid dehydrogenase E1 alpha subunit, putative (EC 1.2.4.4), encoded by nba:CUN60_05185.
- (2Z,6Z,10Z,14Z,18Z,22Z,26Z,30Z,34E,38E)-3,7,11,15,19,23,27,31,35,39,43-undecamethyltetratetraconta-2,6,10,14,18,22,26,30,34,38,42-undecaen-1-yl phosphate + UDP-glucose <=> alpha-D-Glucopyranosyl-diphospho-ditrans,octacis-undecaprenol + UMP in the cytosol. UDP-glucose:ditrans,octacis-undecaprenyl-phosphate glucose phosphotransferase (EC 2.7.8.31), encoded by bbt:BBta_1068 or bic:LMTR13_09660.
- Acyl-[acyl-carrier protein] + NADP <=> trans-2,3-Dehydroacyl-[acyl-carrier protein] + NADPH + H+ in the cytosol. 1.3.1.10-RXN (EC 1.3.1.104, 1.3.1.39), encoded by cgra:CGRAC_1502.
- H2O + Adenosine 3-5-bisphosphate => Phosphate + AMP in the cytosol. 3'(2'),5'-BISPHOSPHATE-NUCLEOTIDASE-RXN (EC 3.1.3.7), encoded by csto:CGC58_10835 or cgra:CGRAC_0119 or dal:Dalk_2742 or kst:KSMBR1_2007.
- 2-Oxobutyrate + 2-Hydroxyethyl-ThPP <=> TPP + 2-Aceto-2-hydroxybutanoate in the cytosol. (S)-2-Aceto-2-hydroxybutanoate pyruvate-lyase (carboxylating) (EC 2.2.1.6), encoded by cgra:CGRAC_1076 or cgra:CGRAC_1077 or cgra:CGRAC_1923.
- 2-Hydroxyethyl-ThPP + Pyruvate <=> TPP + (2S)-2-hydroxy-2-methyl-3-oxobutanoate in the cytosol. (S)-2-Acetolactate pyruvate-lyase (carboxylating) (EC 2.2.1.6), encoded by cgra:CGRAC_1076 or cgra:CGRAC_1077 or cgra:CGRAC_1923.
- Pyruvate + 2-Hydroxyethyl-ThPP <=> TPP + ALCTT in the cytosol. 2-Acetolactate pyruvate-lyase (carboxylating) (EC 2.2.1.6), encoded by cgra:CGRAC_1076 or cgra:CGRAC_1077 or cgra:CGRAC_1923.
- dTDPglucose <=> dTDP-galactose in the cytosol. dTDPglucose 4-epimerase (EC 5.1.3.2), encoded by cgra:CGRAC_1498 or sua:Saut_1501.
- NAD + 4-(Phosphonooxy)-threonine => NADH + CO2 + 3-Amino-2-oxopropyl phosphate in the cytosol. 4-(phosphonooxy)threonine:NAD oxidoreductase (EC 1.1.1.262), encoded by rhj:HZY79_12550.
- N-Acetyl-beta-D-glucosamine + ATP <=> 2-acetamido-2-deoxy-1-O-phosphonato-alpha-D-glucopyranose + ADP + H+ in the cytosol. ATP:N-acetyl-D-glucosamine 1-phosphotransferase (EC 2.7.1.162), encoded by niy:FQ775_03470.
- UDP-L-arabinofuranose <=> UDP-L-arabinose in the cytosol. Os03g0599800 protein (EC 5.4.99.30), encoded by bfz:BAU07_07475.
- NADH + H+ + Oxidized glutathione <=> NAD + 2 GSH in the cytosol. glutathione-disulfide reductase (EC 1.8.1.7), encoded by llm:llmg_2331.
- H+ + 5 PRPP + 3 Quinolinate => 6 PPi + 13 CO + 3 Nicotinate ribonucleotide in the cytosol. Nicotinate Nucleotide Pyrophosphate Phosphoribosyltransferase Carboxylating, encoded by mls:MSLAZ_0230.
- O2 + L-Malate => H2O2 + Oxaloacetate in the cytosol. Malate Oxidase (EC 1.1.3.3), encoded by cha:CHAB381_1634.
- Plastoquinol-9 + 2 Oxidized plastocyanin <=> Plastoquinone A + 2 Reduced plastocyanin + 2 H+ in the cytosol. Plastoquinol:oxidized-plastocyanin oxidoreductase (EC 1.10.9.1), encoded by gur:Gura_2379.
- Plastoquinol-1 + 2 Oxidized plastocyanin <=> Plastoquinone-1 + 2 H+ + 2 Reduced plastocyanin in the cytosol. Plastoquinol:oxidized-plastocyanin oxidoreductase (EC 1.10.9.1), encoded by gur:Gura_2379.
- Base Q + tRNA guanine <=> tRNA queuine + Guanine in the cytosol. tRNA-guanine:queuine tRNA-ribosyltransferase (EC 2.4.2.29), encoded by cgra:CGRAC_1018 or psf:PSE_3210.
- Cobalt-precorrin 6B + 2 S-Adenosyl-L-methionine <=> Cobalt-precorrin 8 + CO2 + 2 S-Adenosyl-homocysteine + H+ in the cytosol. precorrin-6Y C5,15-methyltransferase (decarboxylating) (EC 2.1.1.132), encoded by mbn:Mboo_1230.
- Monocarboxylic acid amide + H2O <=> NH3 + Carboxylic acid in the cytosol. Monocarboxylic acid amide amidohydrolase (EC 3.5.1.4), encoded by lagg:B0E33_10030 or vei:Veis_0353.
- [Protein]-L-serine + UDP-N-acetylglucosamine <=> [Protein]-3-O-(N-acetyl-D-glucosaminyl)-L-serine + UDP in the cytosol. UDP-N-acetyl-D-glucosamine:protein-O-beta-N-acetyl-D-glucosaminyl transferase (EC 2.4.1.255), encoded by cyp:PCC8801_3267.
- L-2-Amino-4-(hydroxymethylphosphinyl)butanoate + Acetyl-CoA <=> N-Acetylphinothricin + CoA + H+ in the cytosol. acetyl-CoA:phosphinothricin N-acetyltransferase (EC 2.3.1.183), encoded by sast:CD934_19325.
- tRNA with a 3' cytidine + CTP <=> tRNA with a 3' CC + PPi + H+ in the cytosol. CTP:tRNA cytidylyltransferase (EC 2.7.7.72), encoded by cgra:CGRAC_1335.
- tRNA with a 3' CC + ATP <=> tRNA with a 3' CCA end + PPi + H+ in the cytosol. ATP:tRNA adenylyltransferase (EC 2.7.7.72), encoded by cgra:CGRAC_1335.
- H2O + 2 NAD + L-Histidinol <=> 2 NADH + 3 H+ + L-Histidine in the cytosol. Histidinol dehydrogenase (EC 1.1.1.23), encoded by cgra:CGRAC_0931.
- Methanol + H2O2 => Formaldehyde + 2 H2O in the cytosol. Methanol Hydrogen Peroxide Oxidoreductase (EC 1.11.1.21, 1.11.1.6, 1.11.1.7), encoded by cgra:CGRAC_0803.
- CDP-1,2-dihexadecanoylglycerol + H2O <=> 1,2-dihexadecanoyl-sn-glycerol 3-phosphate + CMP + H+ in the cytosol. CDP-Diacylglycerol pyrophostatase (n-C16:0) (EC 3.6.1.26), no gene assigned.
- H2O + 1,2-dihexadecanoyl-sn-glycerol 3-phosphate <=> H+ + Palmitate + 2-hexadecanoyl-sn-glycerol 3-phosphate in the cytosol. Phospholipase A1 (phosphatidate, n-C16:0) (periplasm) (EC 3.1.1.32), no gene assigned.
- 2-hexadecanoyl-sn-glycerol 3-phosphate + H2O <=> 2 H+ + Glycerol-3-phosphate + Palmitate in the cytosol. Lysophospholipase L2 (2-acylglycerophosphotidate, n-C16:0) (EC 3.1.1.5), no gene assigned.
- 1-octadecanoyl-sn-glycerol 3-phosphate + H2O <=> H+ + Glycerol-3-phosphate + ocdca in the cytosol. Lysophospholipase L1 (2-acylglycerophosphotidate, n-C18:0) (periplasm) (EC 3.1.1.5), no gene assigned.
- Glycerol-3-phosphate + CDP-1,2-dihexadecanoylglycerol <=> Phosphatidylglycerophosphate dihexadecanoyl + CMP in the cytosol. Phosphatidylglycerol synthase (n-C16:0) (EC 2.7.8.5), no gene assigned.
- 0.005 Phosphatidylglycerophosphate ditetradecanoyl + 0.005 Phosphatidylglycerophosphate dihexadecanoyl + 0.005 Phosphatidylglycerol dioctadecanoyl + 0.005 Diglucosyl-1,2 dipalmitoylglycerol + 0.005 Diglucosyl-1,2 dimyristoylglycerol + 0.005 Monoglucosyl-1,2 dipalmitoylglycerol + 0.005 Monoglucosyl-1,2 dimyristoylglycerol => Lipid in the cytosol. Lipid composition, no gene assigned.
- Glycerol-3-phosphate + CDP-1,2-ditetradecanoylglycerol <=> CMP + Phosphatidylglycerophosphate ditetradecanoyl in the cytosol. Phosphatidylglycerol synthase (n-C14:0) (EC 2.7.8.5), no gene assigned.
- H2O + 2-tetradecanoyl-sn-glycerol 3-phosphate <=> 2 H+ + Glycerol-3-phosphate + Myristic acid in the cytosol. Lysophospholipase L2 (2-acylglycerophosphotidate, n-C14:0) (EC 3.1.1.5), no gene assigned.
- 1,2-ditetradecanoyl-sn-glycerol 3-phosphate + H2O <=> Myristic acid + 2-tetradecanoyl-sn-glycerol 3-phosphate + H+ in the cytosol. Phospholipase A1 (phosphatidate, n-C14:0) (periplasm) (EC 3.1.1.32), no gene assigned.
- H2O + 1,2-dioctadecanoyl-sn-glycerol 3-phosphate <=> 2 H+ + ocdca + 1-octadecanoyl-sn-glycerol 3-phosphate in the cytosol. Phospholipase A2 (phosphatidate, n-C18:0) (periplasm) (EC 3.1.1.4), no gene assigned.
- ATP + 1,2-Diacyl-sn-glycerol dihexadecanoyl <=> ADP + 1,2-dihexadecanoyl-sn-glycerol 3-phosphate in the cytosol. diacylglycerol kinase (n-C16:0) (EC 2.7.1.107), no gene assigned.
- 3 Fumarate + ProtoporphyrinogenIX <=> 3 Succinate + Protoporphyrin in the cytosol. protoporphyrinogen oxidase (anaerobic) (EC 1.3.3.4), no gene assigned.
- ProtoporphyrinogenIX <=> 6 H+ + Protoporphyrin in the cytosol. protoporphyrinogen oxidase anaerobic, no gene assigned.
- L-Glutamine + Chorismate => Pyruvate + L-Glutamate + H+ + ABEE in the cytosol. para-aminobenzoate synthetase component II, no gene assigned.
- Dopaquinone + L-Glutamate => Pyrroloquinoline-quinone + 14 H+ in the cytosol. rxn00750, no gene assigned.
- 0.005 Folate + 0.005 Mn2+ + 0.005 Ca2+ + 0.005 K+ + 0.005 Cl- + 0.005 BIOT + 0.005 PAN + 0.005 Pyridoxol + 0.005 Nicotinamide + 0.005 ABEE + 0.005 Riboflavin + 0.005 Thiamin + 0.005 Co2+ + 0.005 Mg + 0.005 Na+ + 0.005 Fe2+ + 0.005 Acetyl-CoA + 0.0005 CoA + 0.0005 FAD + 0.005 NAD + 0.005 NADH + 0.005 NADP + 0.005 NADPH + 0.005 ATP + 0.005 ADP + 0.5 Phosphate + 0.005 PPi + 0.005 GTP + 0.005 GDP => Cofactor Pool in the cytosol. Cofactor Pool, no gene assigned.
- 3 H2O + 3 NADPH + Selenide <=> 3 NADP + 10 H+ + Selenite in the cytosol. Hydrogen selenide:NADP+ oxidoreductase (EC 1.8.1.2), no gene assigned.
- 6 NADH + PPi + AMP + 7 Acetyl-CoA + 7 H+ + 6 FADH2 => 6 H2O + ATP + 6 NAD + 7 CoA + 6 FAD + Myristic acid in the cytosol. Fatty acid oxidation (tetradecanoate), no gene assigned.
- CDP-1,2-ditetradecanoylglycerol + H2O <=> CMP + H+ + 1,2-ditetradecanoyl-sn-glycerol 3-phosphate in the cytosol. CDP-Diacylglycerol pyrophostatase (n-C14:0) (EC 3.6.1.26), no gene assigned.
- 1,2-Diacyl-sn-glycerol ditetradecanoyl + ATP <=> ADP + 1,2-ditetradecanoyl-sn-glycerol 3-phosphate in the cytosol. diacylglycerol kinase (n-C14:0) (EC 2.7.1.107), no gene assigned.
- 8 NADH + PPi + AMP + 9 Acetyl-CoA + 9 H+ + 8 FADH2 => ocdca + 8 H2O + ATP + 8 NAD + 9 CoA + 8 FAD in the cytosol. Fatty acid oxidation (octadecanoate), no gene assigned.
- 1,2-Diacyl-sn-glycerol dihexadecanoyl + UDP-glucose <=> UDP + Monoglucosyl-1,2 dipalmitoylglycerol in the cytosol. palmitoyl-UDP-glucosyltransferase (monoglucosyl), no gene assigned.
- Monoglucosyl-1,2 dipalmitoylglycerol + UDP-glucose <=> Diglucosyl-1,2 dipalmitoylglycerol + UDP in the cytosol. palmitoyl-UDP-glucosyltransferase (diglucosyl), no gene assigned.
- UDP-glucose + 1,2-Diacyl-sn-glycerol ditetradecanoyl <=> Monoglucosyl-1,2 dimyristoylglycerol + UDP in the cytosol. myristoyl-UDP-glucosyltransferase (monoglucosyl), no gene assigned.
- UDP-glucose + Monoglucosyl-1,2 dimyristoylglycerol <=> Diglucosyl-1,2 dimyristoylglycerol + UDP in the cytosol. myristoyl-UDP-glucosyltransferase (diglucosyl), no gene assigned.
- 0.5 CTP + 0.5 UTP + 2 ATP + 0.5 GTP + H2O => RNA transcription + 2 ADP + 2 Phosphate + PPi in the cytosol. RNA transcription, no gene assigned.
- 7 NADH + PPi + AMP + 8 Acetyl-CoA + 8 H+ + 7 FADH2 => 7 H2O + ATP + 7 NAD + 8 CoA + 7 FAD + Palmitate in the cytosol. Fatty acid oxidation (n-C16:0), no gene assigned.
- dATP + 0.5 dCTP + TTP + 0.5 dGTP + 4 ATP + H2O => DNA replication + 4 ADP + 4 Phosphate + PPi in the cytosol. DNA replication, no gene assigned.
- H2O [extracellular] + ATP [cytosol] + 2 K+ [extracellular] + 3 Na+ [extracellular] <=> ADP [cytosol] + Phosphate [cytosol] + H+ [cytosol] + 2 K+ [cytosol] + 3 Na+ [cytosol]. Sodium Pump (EC 3.6.3.9, 7.2.2.l), no gene assigned.
- 4 O2 + 2 L-Arginine + 4 H+ + 3 Reduced-flavodoxins <=> 4 H2O + 2 Citrulline + 2 NO + 3 Oxidized-flavodoxins in the cytosol. rxn40643_c (EC 1.14.14.47), no gene assigned.
- NADH + 2 O2 + 2 NO => NAD + H+ + 2 Nitrate in the cytosol. nitric oxide, NAD(P)H2:oxygen oxidoreductase (EC 1.14.12.17), no gene assigned.
- H2O + Nitrite + 2 Cytochrome c3+ <=> Nitrate + 3 H+ + 2 Cytochrome c2+ in the cytosol. Nitrite:(acceptor) oxidoreductase (EC 1.7.99.4), encoded by cgra:CGRAC_1362.
- O2 + 4 H+ + 4 Cytochrome c2+ <=> 2 H2O + 4 Cytochrome c3+ in the cytosol. Cytochrome C Oxidase (EC 1.7.2.1, 1.9.3.1), encoded by pspi:PS2015_32 or hhy:Halhy_4875.
- 3 O2 + 12 H+ + 4 Cytochrome c2+ <=> 6 H2O + 4 Cytochrome c3+ in the cytosol. Ferrocytochrome C Oxygen Oxidoreductase, no gene assigned.
- Carboxybiotin-carboxyl-carrier protein + Acetyl-CoA <=> Holo-[carboxylase] + Malonyl-CoA in the cytosol. Acetyl-Coa Carboxylase (Biotin-Dependent) (EC 6.4.1.2), encoded by cgra:CGRAC_1533 or cgra:CGRAC_0637.
- ATP + H2CO3 + Holo-[carboxylase] <=> ADP + Phosphate + H+ + Carboxybiotin-carboxyl-carrier protein in the cytosol. biotin carboxylase (EC 6.3.4.14), encoded by cgra:CGRAC_0111.
- 2 Phosphatidylglycerol dioctadecanoyl <=> Glycerol + cardiolipin tetraoctadecanoyl in the cytosol. cardiolipin synthase (periplasmic, n-C18:0), no gene assigned.
- cardiolipin tetraoctadecanoyl + H2O <=> 1,2-dioctadecanoyl-sn-glycerol 3-phosphate + Phosphatidylglycerol dioctadecanoyl in the cytosol. cardiolipin hydrolase (periplasm, n-C18:0), no gene assigned.

Genes: emi:Emin_1130, thg:TCELL_1277, mfo:Metfor_0144, barc:AOA65_1904, gem:GM21_1074, rrf:F11_01620, hyf:DTO96_101282, cgra:CGRAC_0707, marm:YQ22_15780, kre:GWK63_08770, pmob:HG718_01310, rpe:RPE_1761, bra:BRADO1063, cgra:CGRAC_0948, cgra:CGRAC_1130, cgra:CGRAC_1128, cgra:CGRAC_1129, cgra:CGRAC_1131, eco:b0315, fjg:BB050_03381, ccoc:CCON33237_1784, ccv:CCV52592_2094, mit:OCO_19850, cgra:CGRAC_1533, cgra:CGRAC_0637, cgra:CGRAC_0397, bcz:BCE33L3128, slx:SLAV_37860, rsh:Rsph17029_3750, cgra:CGRAC_0154, cgra:CGRAC_2073, paco:AACT_2886, mbak:MSBR3_0584, ade:Adeh_0571, nmu:Nmul_A2693, esj:SJ05684_c09600, nam:NAMH_1049, drm:Dred_1554, mpz:Marpi_0688, cale:FDN13_13375, tav:G4V39_10900, daf:Desaf_1648, kst:KSMBR1_1896, gtl:EP073_00665, cgra:CGRAC_2063, cgra:CGRAC_1956, cgra:CGRAC_0128, rub:GBA63_09860, nba:CUN60_05185, bbt:BBta_1068, bic:LMTR13_09660, cgra:CGRAC_1502, csto:CGC58_10835, cgra:CGRAC_0119, dal:Dalk_2742, kst:KSMBR1_2007, cgra:CGRAC_1076, cgra:CGRAC_1077, cgra:CGRAC_1923, pspi:PS2015_32, hhy:Halhy_4875, cgra:CGRAC_1498, sua:Saut_1501, rhj:HZY79_12550, cgra:CGRAC_1090, cgra:CGRAC_1092, niy:FQ775_03470, bfz:BAU07_07475, llm:llmg_2331, mls:MSLAZ_0230, cha:CHAB381_1634, gur:Gura_2379, cgra:CGRAC_1362, cgra:CGRAC_1018, psf:PSE_3210, mbn:Mboo_1230, lagg:B0E33_10030, vei:Veis_0353, cyp:PCC8801_3267, sast:CD934_19325, cgra:CGRAC_0111, cgra:CGRAC_1335, cgra:CGRAC_0931, cgra:CGRAC_0803